One subsystem of 2676753.3 (emmamglass/bacterialvaginosis_interactions), a genome-scale metabolic model of Bifidobacteriaceae bacterium NR043: 10 reactions and 11 genes.
The model file names no subsystems; reactions are grouped by the subsystem or pathway that their identifiers have in BiGG, VMH, KEGG or MetaCyc, so a group may be only a fragment of its pathway.
Identifiers like ckp:ckrop_1905 are KEGG genes, often of other species, which seem to stand in for this genome's matching genes.

reaction | equation | compartment | EC | gene rule | PMID
(S)-4-Amino-5-oxopentanoate 4,5-aminomutase | L-Glutamate1-semialdehyde <-> 5-Aminolevulinate | cytosol | 5.4.3.8 | ckp:ckrop_1905 | -
S-Adenosyl-L-Methionine:Cobalt-Precorrin-5B (C1)-Methyltransferase | S-Adenosyl-L-methionine + Cobalt-precorrin 5B <-> S-Adenosyl-homocysteine + Cobalt-precorrin 6 + H+ | cytosol | 2.1.1.195 | pth:PTH_0951 or fpra:CG447_11805 | -
S-adenosyl-L-methionine:precorrin-4 C11 methyltransferase | Precorrin 4 + S-Adenosyl-L-methionine <-> Precorrin 5 + S-Adenosyl-homocysteine + H+ | cytosol | 2.1.1.133 | metz:METMT2_0447 | -
Precorrin-4 C11-Methyltransferase | Cobalt-precorrin 4 + S-Adenosyl-L-methionine <-> Cobalt-precorrin 5 + S-Adenosyl-homocysteine | cytosol | 2.1.1.133 | metz:METMT2_0447 | -
Magnesium-protoporphyrin IX chelatase | Mg + Protoporphyrin + H2O + ATP <-> Mg-protoporphyrin IX + ADP + Phosphate + 3 H+ | cytosol | 6.6.1.1 | ssan:NX02_18490 or mka:MK0192 | -
CobT | Dimethylbenzimidazole + Nicotinate ribonucleotide <-> alpha-Ribazole 5'-phosphate + H+ + Niacin | cytosol | 2.4.2.21 | bpsa:BBU_1201 | -
alpha-ribazole 5-phosphate phosphatase | H2O + alpha-Ribazole 5'-phosphate -> alpha-Ribazole + Phosphate | cytosol | 3.1.3.73 | cjk:jk0669 | -
Anaerobic Cobalt Chelatase | Co2+ + Sirohydrochlorin <-> Cobalt-precorrin 2 + 2 H+ | cytosol | 4.99.1.3 | kal:KALB_1452 | -
Coproporphyrinogen-Iii:S-Adenosyl-L-Methionine Oxidoreductase(Decarboxylating) | CoproporphyrinogenIII + 2 S-Adenosyl-L-methionine <-> ProtoporphyrinogenIX + 2 5'-Deoxyadenosine + 2 CO2 + 2 L-Methionine | cytosol | 1.3.98.3, 1.3.99.22 | dfo:Dform_00671 | -
adenosylcobyric acid synthase (glutamine-hydrolysing) | Adenosyl cobyrinate diamide + 4 H2O + 4 ATP + 4 L-Glutamine <-> Adenosylcobyric acid + 4 ADP + 4 Phosphate + 4 L-Glutamate + 4 H+ | cytosol | 6.3.5.10 | dor:Desor_2793 | -

Genes: ckp:ckrop_1905, pth:PTH_0951, fpra:CG447_11805, metz:METMT2_0447, ssan:NX02_18490, mka:MK0192, bpsa:BBU_1201, cjk:jk0669, kal:KALB_1452, dfo:Dform_00671, dor:Desor_2793

Subsystem: Porphyrin and chlorophyll metabolism